Monobactam biosynthesis - Bordetella bronchiseptica MO149
KEGG pathway bbm00261
Organism: Bordetella bronchiseptica MO149 (Prokaryotes > Bacteria > Betaproteobacteria > Bordetella)
Derived from the reference map by orthology, which does not show that the pathway is active here.
Class: Metabolism > Biosynthesis of other secondary metabolites

Reactions:
- L-Aspartate => 4-Phospho-L-aspartate. ATP + L-Aspartate <=> ADP + 4-Phospho-L-aspartate (R00480, EC 2.7.2.4). Catalysed by aspartate kinase: ask (BN115_1641).
- Sulfate => Adenylyl sulfate. ATP + Sulfate <=> Diphosphate + Adenylyl sulfate (R00529, EC 2.7.7.4). Catalysed by sulfate adenylyltransferase subunit 1: cysN (BN115_3235); sulfate adenylyltransferase subunit 2: cysD (BN115_3236).
- Pyruvate + L-Aspartate 4-semialdehyde => (2S,4S)-4-Hydroxy-2,3,4,5-tetrahydrodipicolinate. L-Aspartate 4-semialdehyde + Pyruvate <=> (2S,4S)-4-Hydroxy-2,3,4,5-tetrahydrodipicolinate + H2O (R10147, EC 4.3.3.7). Catalysed by 4-hydroxy-tetrahydrodipicolinate synthase: BN115_4397, BN115_0100, dapA (BN115_0660), dapA (BN115_1054), BN115_2083, dapA (BN115_1615).
- (2S,4S)-4-Hydroxy-2,3,4,5-tetrahydrodipicolinate => 2,3,4,5-Tetrahydrodipicolinate. 2,3,4,5-Tetrahydrodipicolinate + NAD+ + H2O <=> (2S,4S)-4-Hydroxy-2,3,4,5-tetrahydrodipicolinate + NADH + H+ (R04198, EC 1.17.1.8). Catalysed by 4-hydroxy-tetrahydrodipicolinate reductase: dapB (BN115_3620).
- (2S,4S)-4-Hydroxy-2,3,4,5-tetrahydrodipicolinate => 2,3,4,5-Tetrahydrodipicolinate. 2,3,4,5-Tetrahydrodipicolinate + NADP+ + H2O <=> (2S,4S)-4-Hydroxy-2,3,4,5-tetrahydrodipicolinate + NADPH + H+ (R04199, EC 1.17.1.8). Catalysed by 4-hydroxy-tetrahydrodipicolinate reductase: dapB.

Other genes on the map:
- asd (BN115_2903): aspartate-semialdehyde dehydrogenase [K00133; EC 1.2.1.11]
